One subsystem of Generated by homology with MetaCyc database (JunGeng/Microbiota-D3), a genome-scale metabolic model of Haemophilus haemolyticus: 4 reactions and 3 genes.

- IMP + H2O <-> 5-formamido-1-(5-phospho-D-ribosyl)-imidazole-4-carboxamide in the system. inosine monophosphate cyclohydrolase;IMP cyclohydrolase (EC 3.5.4.10), encoded by WP_005645661.1. Rhea 18448; KEGG R01127.
- 5-amino-1-(5-phospho-D-ribosyl)imidazole-4-carboxamide + FORMYL-THF-GLU-N <-> 5-formamido-1-(5-phospho-D-ribosyl)-imidazole-4-carboxamide + H4PteGlun in the system. phosphoribosylaminoimidazolecarboxamide formyltransferase;AICAR transformylase;aminoimidazole carboxamide ribonucleotide formyltransferase (EC 2.1.2.3), encoded by WP_005645661.1. Rhea 22195; KEGG R04560.
- ATP + L-aspartate + 5-amino-1-(5-phospho-D-ribosyl)imidazole-4-carboxylate -> ADP + 5'-phosphoribosyl-4-(N-succinocarboxamide)-5-aminoimidazole + H+ + phosphate in the system. phosphoribosylaminoimidazole-succinocarboxamide synthase;phosphoribosylamidoimidazole-succinocarboxamide synthetase (EC 6.3.2.6), encoded by WP_005644910.1. Rhea 22628; KEGG R04591.
- 5'-phosphoribosyl-4-(N-succinocarboxamide)-5-aminoimidazole <-> 5-amino-1-(5-phospho-D-ribosyl)imidazole-4-carboxamide + fumarate in the system. adenylosuccinate lyase;SAICAR lyase;5'-phosphoribosyl-4-(N-succinocarboxamide)-5-aminoimidazole lyase (EC 4.3.2.2), encoded by WP_005644061.1. Rhea 23923; KEGG R04559.

Subsystem: inosine-5'-phosphate biosynthesis II